Lactobacillus paracollinoides DSM 15502 = JCM 11969 (Tjmoutinho/Lactobacillus): Glyoxylate and dicarboxylate metabolism
Organism: Secundilactobacillus paracollinoides DSM 15502 = JCM 11969
9 reactions and 7 genes.
The model file names no subsystems; reactions are grouped by the subsystem or pathway that their identifiers have in BiGG, VMH, KEGG or MetaCyc, so a group may be only a fragment of its pathway.

1. N,N-Dimethylformamide amidohydrolase, EC 3.5.1.56
   H2O + DMF ⇌ Formate + (CH3)2NH  (cytosol)
   Genes: 1423785_._4_._peg_._3209

2. (R)-Glycerate:NAD+ oxidoreductase, EC 1.1.1.60
   NAD + Glycerate ⇌ NADH + H+ + Tartronate semialdehyde  (cytosol)
   Genes: 1423785_._4_._peg_._1216 or 1423785_._4_._peg_._1216

3. (R)-Glycerate:NADP+ oxidoreductase, EC 1.1.1.60
   NADP + Glycerate ⇌ NADPH + H+ + Tartronate semialdehyde  (cytosol)
   Genes: 1423785_._4_._peg_._1216 or 1423785_._4_._peg_._1216

4. Glycolate:NADP+ oxidoreductase, EC 1.1.1.26, 1.1.1.79
   NADP + Glycolate ⇌ NADPH + Glyoxalate + H+  (cytosol)
   Genes: 1423785_._4_._peg_._804 and 1423785_._4_._peg_._804

5. Glycolate:NAD+ oxidoreductase, EC 1.1.1.26, 1.1.1.29, 1.1.99.14
   NAD + Glycolate ⇌ NADH + Glyoxalate + H+  (cytosol)
   Genes: (1423785_._4_._peg_._804 and 1423785_._4_._peg_._804) or 1423785_._4_._peg_._804

6. 2-oxoglutarate:glyoxylate succinaldehydetransferase (decarboxylating), EC 2.2.1.5
   CO2 + 2-Hydroxy-3-oxoadipate ⇌ 2-Oxoglutarate + Glyoxalate + H+  (cytosol)
   Genes: 1423785_._4_._peg_._793

7. Oxalate:CoA ligase (AMP-forming), EC 6.2.1.8
   ATP + CoA + Oxalate ⇌ PPi + AMP + Oxalyl-CoA  (cytosol)
   Genes: 1423785_._4_._peg_._2351

8. glycine synthase, EC 1.4.4.2, 1.8.1.4, 2.1.2.10
   NAD + Glycine + Tetrahydrofolate ⇌ NADH + CO2 + NH3 + 5-10-Methylenetetrahydrofolate  (cytosol)
   Genes: 1423785_._4_._peg_._2024

9. hydroxypyruvate carboxy-lyase (glycolaldehyde-forming), EC 4.1.1.40
   H+ + Hydroxypyruvate ⇌ CO2 + Glycolaldehyde  (cytosol)
   Genes: 1423785_._4_._peg_._3236